Path2Models BMID000000141968: Fluorobenzoate degradation
Organism: Rahnella aquatilis HX2
2 reactions and 1 gene.
The model assigns no subsystems; reactions are grouped by the KEGG pathway of their KEGG reaction, so a group may be only a fragment of its pathway. Arrows are two-way because the pipeline did not curate directions.

- H2O + 4-Fluoromuconolactone ⇌ 2 H(+) + maleylacetate + fluoride in the intracellular. 4-fluoromuconolactone lactonohydrolase (EC 3.1.1.45), encoded by Q7S_21170. KEGG R08121.
- H2O + 5-Fluoromuconolactone ⇌ 2 H(+) + maleylacetate + fluoride in the intracellular. 5-fluoromuconolactone lactonohydrolase (EC 3.1.1.45), encoded by Q7S_21170. KEGG R08120.